One subsystem of pfal_T (Chenmengpin/computational-biology), a genome-scale metabolic model of Plasmodium falciparum 3D7: 3 reactions and 3 genes.

reaction | equation | compartment | EC | gene rule | PMID
inorganic diphosphatase | H2O + Diphosphate => H+ + 2 Phosphate | cytosol | 3.6.1.25 | PPase [PF3D7_0316300] or VP2 [PF3D7_1235200] or VP1 [PF3D7_1456800] | -
inorganic diphosphatase | H2O + Diphosphate => H+ + 2 Phosphate | apicoplast | - | PPase [PF3D7_0316300] or VP2 [PF3D7_1235200] or VP1 [PF3D7_1456800] | -
inorganic diphosphatase | H2O + Diphosphate => H+ + 2 Phosphate | mitochondria | 3.6.1.1 | PPase [PF3D7_0316300] or VP2 [PF3D7_1235200] or VP1 [PF3D7_1456800] | -

Subsystem: Terpenoid metabolism